Fatty Acid Degradation in an organism or community that the file does not name
Subsystem of GCF_001457615_Pseud (hariszaf/metabolic_toy_model), a genome-scale metabolic model of an organism or community that the file does not name. It holds 8 reactions and 11 genes.
The model file names no subsystems; reactions are grouped by the subsystem or pathway that their identifiers have in BiGG, VMH, KEGG or MetaCyc, so a group may be only a fragment of its pathway.

- Crotonoyl-CoA + H+ + NADH → Butanoyl-CoA + NAD+ in the cytosol. Acyl-CoA dehydrogenase (butanoyl-CoA) (EC 1.3.1.44, 1.3.1.9, 1.3.99.2), encoded by NZ_LN831024_1_2407 or NZ_LN831024_1_3429 or NZ_LN831024_1_5223. KEGG R01171; MetaNetX MNXR95305.
- H+ + Trans-Hex-2-enoyl-CoA + NADH ⇌ Hexanoyl-CoA (n-C6:0CoA) + NAD+ in the cytosol. Acyl-CoA dehydrogenase (hexanoyl-CoA) (EC 1.3.1.44), encoded by NZ_LN831024_1_3429 or NZ_LN831024_1_5223. MetaNetX MNXR95308.
- NAD+ + Octanoyl-CoA (n-C8:0CoA) ⇌ H+ + NADH + Trans-Oct-2-enoyl-CoA in the cytosol. Acyl-CoA dehydrogenase (octanoyl-CoA) (EC 1.3.99.3), encoded by NZ_LN831024_1_3429 or NZ_LN831024_1_5223. MetaNetX MNXR95310.
- ATP + CoA + Tetradecanoate (n-C14:0) → AMP + Diphosphate + Tetradecanoyl-CoA (n-C14:0CoA) in the cytosol. Fatty acid  CoA ligase  tetradecanoate, encoded by NZ_LN831024_1_1084 or NZ_LN831024_1_1667 or NZ_LN831024_1_1668 or NZ_LN831024_1_3857. MetaNetX MNXR99145.
- NAD+ + Tetradecanoyl-CoA (n-C14:0CoA) ⇌ H+ + NADH + Trans-Tetradec-2-enoyl-CoA in the cytosol. Acyl-CoA dehydrogenase (tetradecanoyl-CoA) (EC 1.3.99.3), encoded by NZ_LN831024_1_3429 or NZ_LN831024_1_5223. MetaNetX MNXR95315.
- (S)-3-Hydroxybutanoyl-CoA ⇌ (R)-3-Hydroxybutyryl-CoA in the cytosol. 3 hydroxyacyl CoA dehydratase  3 hydroxybutanoyl CoA, encoded by NZ_LN831024_1_1952 or NZ_LN831024_1_3319.
- (R)-3-Hydroxybutyryl-CoA + H2O → (R)-3-Hydroxybutanoate + CoA + H+ in the cytosol. R hydroxy acyl CoA thioesterase  C40, encoded by NZ_LN831024_1_1003.
- (S)-3-Hydroxybutanoyl-CoA + 4 H+ → Crotonyl-CoA + H2O in the cytosol. HBCH, encoded by NZ_LN831024_1_4360.

Genes: NZ_LN831024_1_2407, NZ_LN831024_1_3429, NZ_LN831024_1_5223, NZ_LN831024_1_1084, NZ_LN831024_1_1667, NZ_LN831024_1_1668, NZ_LN831024_1_3857, NZ_LN831024_1_1952, NZ_LN831024_1_3319, NZ_LN831024_1_4360, NZ_LN831024_1_1003